rBioNetDB (TheMEMOLab/SalmonMicrobialGenomeAtlas_SMGA): Membrane Lipid Metabolism
Organism: an organism or community that the file does not name
49 reactions.
The model file names no subsystems; reactions are grouped by the subsystem or pathway that their identifiers have in BiGG, VMH, KEGG or MetaCyc, so a group may be only a fragment of its pathway.

1. Acyl-CoA dehydrogenase (butanoyl-CoA), EC 1.3.3.6, 1.3.8.1, 1.3.8.7
   FAD + Butanoyl-CoA ⇌ FADH2 + Crotonoyl-CoA  (cytosol)

2. 3-hydroxyacyl-CoA dehydratase (3-hydroxybutanoyl-CoA), EC 4.2.1.150, 4.2.1.17, 4.2.1.55
   (S)-3-Hydroxybutanoyl-CoA ⇌ H2O + Crotonoyl-CoA  (cytosol)

3. Acyl-CoA dehydrogenase (hexanoyl-CoA), EC 1.3.99.3
   FAD + Hexanoyl-CoA (n-C6:0CoA) ⇌ FADH2 + Trans-Hex-2-enoyl-CoA  (cytosol)

4. 3-hydroxyacyl-CoA dehydratase (3-hydroxyhexanoyl-CoA), EC 4.2.1.17, 4.2.1.74
   (S)-3-Hydroxyhexanoyl-CoA ⇌ H2O + Trans-Hex-2-enoyl-CoA  (cytosol)

5. Acyl-CoA dehydrogenase (octanoyl-CoA), EC 1.3.3.6, 1.3.8.7, 1.3.8.8
   FAD + Octanoyl-CoA (n-C8:0CoA) ⇌ FADH2 + Trans-Oct-2-enoyl-CoA  (cytosol)

6. 3-hydroxyacyl-CoA dehydratase (3-hydroxyoctanoyl-CoA), EC 4.2.1.17, 4.2.1.74
   (S)-3-Hydroxyoctanoyl-CoA ⇌ H2O + Trans-Oct-2-enoyl-CoA  (cytosol)

7. Acyl-CoA dehydrogenase (decanoyl-CoA), EC 1.3.99.3
   Decanoyl-CoA (n-C10:0CoA) + FAD ⇌ Trans-Dec-2-enoyl-CoA + FADH2  (cytosol)

8. 3-hydroxyacyl-CoA dehydratase (3-hydroxydecanoyl-CoA), EC 4.2.1.17, 4.2.1.74
   (S)-3-Hydroxydecanoyl-CoA ⇌ H2O + Trans-Dec-2-enoyl-CoA  (cytosol)

9. Acyl-CoA dehydrogenase (dodecanoyl-CoA), EC 1.3.3.6, 1.3.8.7, 1.3.8.8
   FAD + Dodecanoyl-CoA (n-C12:0CoA) ⇌ FADH2 + Trans-Dodec-2-enoyl-CoA  (cytosol)

10. 3-hydroxyacyl-CoA dehydratase (3-hydroxydodecanoyl-CoA), EC 4.2.1.17, 4.2.1.74
   (S)-3-Hydroxydodecanoyl-CoA ⇌ H2O + Trans-Dodec-2-enoyl-CoA  (cytosol)

11. Acyl-CoA dehydrogenase (tetradecanoyl-CoA), EC 1.3.3.6, 1.3.8.7, 1.3.8.8
   FAD + Tetradecanoyl-CoA (n-C14:0CoA) ⇌ FADH2 + Trans-Tetradec-2-enoyl-CoA  (cytosol)

12. 3-hydroxyacyl-CoA dehydratase (3-hydroxytetradecanoyl-CoA), EC 4.2.1.17, 4.2.1.74
   (S)-3-Hydroxytetradecanoyl-CoA ⇌ H2O + Trans-Tetradec-2-enoyl-CoA  (cytosol)

13. Acyl-CoA dehydrogenase (hexadecanoyl-CoA), EC 1.3.3.6, 1.3.8.7, 1.3.8.8
   FAD + Palmitoyl-CoA (n-C16:0CoA) ⇌ FADH2 + Trans-Hexadec-2-enoyl-CoA  (cytosol)

14. 3-hydroxyacyl-CoA dehydratase (3-hydroxyhexadecanoyl-CoA), EC 4.2.1.17, 4.2.1.74
   (S)-3-Hydroxyhexadecanoyl-CoA ⇌ H2O + Trans-Hexadec-2-enoyl-CoA  (cytosol)

15. Acyl-CoA dehydrogenase (octadecanoyl-CoA)
   FAD + Stearoyl-CoA (n-C18:0CoA) ⇌ FADH2 + Trans-Octadec-2-enoyl-CoA  (cytosol)

16. 3-hydroxyacyl-CoA dehydratase (3-hydroxyoctadecanoyl-CoA), EC 4.2.1.134, 4.2.1.17
   (S)-3-Hydroxyoctadecanoyl-CoA ⇌ H2O + Trans-Octadec-2-enoyl-CoA  (cytosol)

17. 3-hydroxyacyl-CoA dehydrogenase (3-oxooctadecanoyl-CoA), EC 1.1.1.35
   NAD+ + (S)-3-Hydroxyoctadecanoyl-CoA → H+ + NADH + 3oodcoa  (cytosol)

18. Acetyl-CoA C-acetyltransferase, EC 2.3.1.9
   2 Acetyl-CoA ⇌ CoA + Acetoacetyl-CoA  (cytosol)

19. 3-hydroxyacyl-CoA dehydrogenase (acetoacetyl-CoA), EC 1.1.1.35
   H+ + NADH + Acetoacetyl-CoA ⇌ NAD+ + (S)-3-Hydroxybutanoyl-CoA  (cytosol)

20. 3-hydroxyacyl-CoA dehydrogenase (acetoacetyl-CoA), EC 1.1.1.35
   NAD+ + (S)-3-Hydroxybutanoyl-CoA → H+ + NADH + Acetoacetyl-CoA  (cytosol)

21. 3-ketoacyl-CoA thiolase, EC 2.3.1.9
   CoA + Acetoacetyl-CoA → 2 Acetyl-CoA  (cytosol)

22. Acetyl-CoA C-acyltransferase (butanoyl-CoA) (r), EC 2.3.1.16, 2.3.1.9
   Acetyl-CoA + Butanoyl-CoA ⇌ CoA + 3-Oxohexanoyl-CoA  (cytosol)

23. 3-hydroxyacyl-CoA dehydrogenase (3-oxohexanoyl-CoA), EC 1.1.1.211, 1.1.1.35
   H+ + NADH + 3-Oxohexanoyl-CoA ⇌ NAD+ + (S)-3-Hydroxyhexanoyl-CoA  (cytosol)

24. 3-hydroxyacyl-CoA dehydrogenase (3-oxohexanoyl-CoA), EC 1.1.1.211, 1.1.1.35
   NAD+ + (S)-3-Hydroxyhexanoyl-CoA → H+ + NADH + 3-Oxohexanoyl-CoA  (cytosol)

25. Acetyl-CoA C-acyltransferase (hexanoyl-CoA) (r), EC 2.3.1.9
   Acetyl-CoA + Hexanoyl-CoA (n-C6:0CoA) ⇌ CoA + 3-Oxooctanoyl-CoA  (cytosol)

26. 3-hydroxyacyl-CoA dehydrogenase (3-oxooctanoyl-CoA), EC 1.1.1.211, 1.1.1.35
   H+ + NADH + 3-Oxooctanoyl-CoA ⇌ NAD+ + (S)-3-Hydroxyoctanoyl-CoA  (cytosol)

27. 3-hydroxyacyl-CoA dehydrogenase (3-oxooctanoyl-CoA), EC 1.1.1.211, 1.1.1.35
   NAD+ + (S)-3-Hydroxyoctanoyl-CoA → H+ + NADH + 3-Oxooctanoyl-CoA  (cytosol)

28. Acetyl-CoA C-acyltransferase (octanoyl-CoA) (r), EC 2.3.1.16, 2.3.1.9
   Acetyl-CoA + Octanoyl-CoA (n-C8:0CoA) ⇌ CoA + 3-Oxodecanoyl-CoA  (cytosol)

29. 3-hydroxyacyl-CoA dehydrogenase (3-oxodecanoyl-CoA), EC 1.1.1.211, 1.1.1.35
   H+ + NADH + 3-Oxodecanoyl-CoA ⇌ NAD+ + (S)-3-Hydroxydecanoyl-CoA  (cytosol)

30. 3-hydroxyacyl-CoA dehydrogenase (3-oxodecanoyl-CoA), EC 1.1.1.211, 1.1.1.35
   NAD+ + (S)-3-Hydroxydecanoyl-CoA → H+ + NADH + 3-Oxodecanoyl-CoA  (cytosol)

31. Acetyl-CoA C-acyltransferase (decanoyl-CoA) (r), EC 2.3.1.9
   Decanoyl-CoA (n-C10:0CoA) + Acetyl-CoA ⇌ CoA + 3-Oxododecanoyl-CoA  (cytosol)

32. 3-hydroxyacyl-CoA dehydrogenase (3-oxododecanoyl-CoA), EC 1.1.1.211, 1.1.1.35
   H+ + NADH + 3-Oxododecanoyl-CoA ⇌ NAD+ + (S)-3-Hydroxydodecanoyl-CoA  (cytosol)

33. 3-hydroxyacyl-CoA dehydrogenase (3-oxododecanoyl-CoA), EC 1.1.1.211, 1.1.1.35
   NAD+ + (S)-3-Hydroxydodecanoyl-CoA → H+ + NADH + 3-Oxododecanoyl-CoA  (cytosol)

34. Acetyl-CoA C-acyltransferase (dodecanoyl-CoA) (r), EC 2.3.1.16, 2.3.1.9
   Acetyl-CoA + Dodecanoyl-CoA (n-C12:0CoA) ⇌ CoA + 3-Oxotetradecanoyl-CoA  (cytosol)

35. 3-hydroxyacyl-CoA dehydrogenase (3-oxotetradecanoyl-CoA), EC 1.1.1.211, 1.1.1.35
   H+ + NADH + 3-Oxotetradecanoyl-CoA ⇌ NAD+ + (S)-3-Hydroxytetradecanoyl-CoA  (cytosol)

36. 3-hydroxyacyl-CoA dehydrogenase (3-oxotetradecanoyl-CoA), EC 1.1.1.211, 1.1.1.35
   NAD+ + (S)-3-Hydroxytetradecanoyl-CoA → H+ + NADH + 3-Oxotetradecanoyl-CoA  (cytosol)

37. Acetyl-CoA C-acyltransferase (tetradecanoyl-CoA) (r), EC 2.3.1.155, 2.3.1.16, 2.3.1.9
   Acetyl-CoA + Tetradecanoyl-CoA (n-C14:0CoA) ⇌ CoA + 3-Oxohexadecanoyl-CoA  (cytosol)

38. 3-hydroxyacyl-CoA dehydrogenase (3-oxohexadecanoyl-CoA), EC 1.1.1.211, 1.1.1.35
   H+ + NADH + 3-Oxohexadecanoyl-CoA ⇌ NAD+ + (S)-3-Hydroxyhexadecanoyl-CoA  (cytosol)

39. 3-hydroxyacyl-CoA dehydrogenase (3-oxohexadecanoyl-CoA), EC 1.1.1.211, 1.1.1.35
   NAD+ + (S)-3-Hydroxyhexadecanoyl-CoA → H+ + NADH + 3-Oxohexadecanoyl-CoA  (cytosol)

40. Acetyl-CoA carboxylase, EC 6.4.1.2
   ATP C10H12N5O13P3 + Bicarbonate + Acetyl-CoA → H+ + ADP C10H12N5O10P2 + Phosphate + Malonyl CoA C24H33N7O19P3S  (cytosol)

41. Malonyl-CoA-ACP transacylase, EC 2.3.1.-, 2.3.1.0, 2.3.1.39
   ACP + Malonyl CoA C24H33N7O19P3S ⇌ CoA + Malonyl-[acyl-carrier protein]  (cytosol)

42. Fatty acid biosynthesis (n-C14:0)
   12 NADPH + 17 H+ + Acetoacetyl-ACP + 5 Malonyl-[acyl-carrier protein] → 6 H2O + 12 NADP+ + 5 CO2 + 5 ACP + Myristoyl-ACP (n-C14:0ACP)  (cytosol)

43. Acetyl-CoA ACP transacylase, EC 2.3.1.-, 2.3.1.179, 2.3.1.180
   Acetyl-CoA + ACP ⇌ CoA + Acetyl-ACP  (cytosol)

44. Beta-ketoacyl-ACP synthase, EC 2.3.1.-, 2.3.1.179, 2.3.1.180
   H+ + Malonyl-[acyl-carrier protein] + Acetyl-ACP → CO2 + ACP + Acetoacetyl-ACP  (cytosol)

45. Fatty acid biosynthesis (n-C16:0)
   14 NADPH + 20 H+ + Acetoacetyl-ACP + 6 Malonyl-[acyl-carrier protein] → 7 H2O + 14 NADP+ + 6 CO2 + 6 ACP + Palmitoyl-ACP (n-C16:0ACP)  (cytosol)

46. Fatty acid biosynthesis (n-C18:1)
   15 NADPH + 22 H+ + Acetoacetyl-ACP + 7 Malonyl-[acyl-carrier protein] → 8 H2O + 15 NADP+ + 7 CO2 + 7 ACP + Cis-octadec-11-enoyl-[acyl-carrier protein] (n-C18:1)  (cytosol)

47. Beta-ketoacyl-ACP synthase (2), EC 2.3.1.180
   H+ + Acetyl-CoA + Malonyl-[acyl-carrier protein] → CO2 + CoA + Acetoacetyl-ACP  (cytosol)

48. 3-hydroxy-myristoyl-ACP synthesis
   NADPH + 2 H+ + Malonyl-[acyl-carrier protein] + Dodecanoyl-ACP (n-C12:0ACP) → NADP+ + CO2 + ACP + (R)-3-Hydroxytetradecanoyl-[acyl-carrier protein]  (cytosol)

49. Malonyl-ACP decarboxylase, EC 2.3.1, 4.1.1.87
   H+ + Malonyl-[acyl-carrier protein] → CO2 + Acetyl-ACP  (cytosol)